Sphingolipid metabolism in Enterococcus faecalis ERV37
Subsystem of AGORA2 Enterococcus faecalis ERV37, a genome-scale metabolic model of Enterococcus faecalis ERV37, version 2.01. It holds 6 reactions and 10 genes.

reaction | equation | compartment | EC | gene rule | PMID
AGAGGCERH: N-Acetyl-D-galactosaminyl-(N-acetylneuraminyl)-D-galactosyl-D-glucosylceramide Hydrolase | N-Acetyl-D-galactosaminyl-1,4-beta-N-acetylneuraminyl-2,3-alpha-D- galactosyl-1,4-beta-D-glucosylceramide + H2O <-> N-acetylneuraminate + GA2 | cytosol | - | HMPREF1333_RS08195 or WP_010715114.1 or HMPREF1333_RS08170 or HMPREF1333_RS04325 or HMPREF1333_RS18670 | -
DGALGCH: (N-Acetylneuraminyl)-D-galactosyl-D-glucosylceramide hydrolase | beta-D-Galactosyl-1,4-beta-D-glucosylceramide + N-acetylneuraminate <-> alpha-N-acetylneuraminosyl-(2->3)-beta-D-galactosyl-(1->4)-beta-D-glucosylceramide(1-) + H2O | cytosol | - | HMPREF1333_RS04325 or HMPREF1333_RS08170 or HMPREF1333_RS18670 or HMPREF1333_RS08195 or WP_010715114.1 | -
BGBGCGH: beta-D-Galactosyl-1,4-beta-D-glucosylceramide galactohydrolase | beta-D-Galactosyl-1,4-beta-D-glucosylceramide + H2O <-> D-Galactose + D-glucosyl-N-acylsphingosine | cytosol | - | WP_033591986.1 or HMPREF1333_RS19605 | -
BGSLGCGH: beta-D-Galactosyl-1,4-beta-D-glucosylceramide galactohydrolase | beta-D-Galactosyl-1,4-beta-D-glucosylceramide + H2O <-> beta D-Galactose + D-glucosyl-N-acylsphingosine | cytosol | - | WP_033591986.1 or HMPREF1333_RS19605 | -
HMR_0795: Sphingomyelin Phosphodiesterase | H2O + sphingomyelin betaine -> choline phosphate(1-) + N-acylsphingosine + H+ | cytosol | 3.1.4.12 | WP_002415846.1 or HMPREF1333_RS04445 or HMPREF1333_RS06315 | -
NEU21: Sialidase, Cytosol (Neu2) | N-acetylneuraminosyl-D-galactosyl-N-acetyl-D-galactosaminyl-(N-acetylneuraminosyl)-D-galactosyl-D-glucosylceramide dianion + H2O -> N-acetylneuraminate + ganglioside GM1 | cytosol | - | WP_010715114.1 or HMPREF1333_RS08195 or HMPREF1333_RS18670 or HMPREF1333_RS08170 or HMPREF1333_RS04325 | -

Genes: HMPREF1333_RS08195, WP_010715114.1, HMPREF1333_RS08170, HMPREF1333_RS04325, HMPREF1333_RS18670, WP_033591986.1, HMPREF1333_RS19605, WP_002415846.1, HMPREF1333_RS04445, HMPREF1333_RS06315